A KEGG organism pathway
Organism: Metallosphaera cuprina (Prokaryotes > Archaea > Thermoproteota > Metallosphaera)
Projected from a reference pathway through KEGG orthologs, so not all of it need apply to this organism.

## Reaction sequence 1
(1) Oxaloacetate + Acetyl-CoA => Citrate. Citrate + CoA <=> Acetyl-CoA + H2O + Oxaloacetate (R00351, EC 2.3.3.1, 2.3.3.5). Catalysed by citrate synthase: Mcup_0716, Mcup_1787.
(2) Citrate => Isocitrate. Citrate <=> cis-Aconitate + H2O (R01325, EC 4.2.1.3). Catalysed by aconitate hydratase: Mcup_0752. Then: Isocitrate <=> cis-Aconitate + H2O (R01900, EC 4.2.1.3). Catalysed by aconitate hydratase: Mcup_0752. Alternatively: Citrate <=> Isocitrate (R01324, EC 4.2.1.3). Catalysed by aconitate hydratase: Mcup_0752.
(3) Isocitrate => 2-Oxoglutarate. Isocitrate + NADP+ <=> Oxalosuccinate + NADPH + H+ (R01899, EC 1.1.1.42). Catalysed by isocitrate dehydrogenase: Mcup_1421. Then: Oxalosuccinate <=> 2-Oxoglutarate + CO2 (R00268, EC 1.1.1.42). Catalysed by isocitrate dehydrogenase: Mcup_1421. Alternatively: Isocitrate + NADP+ <=> 2-Oxoglutarate + CO2 + NADPH + H+ (R00267, EC 1.1.1.42). Catalysed by isocitrate dehydrogenase: Mcup_1421.

## Reaction sequence 2
(1) L-2-Aminoadipate => LysW-gamma-L-alpha-aminoadipate. L-2-Aminoadipate + alpha-Aminoadipate carrier protein LysW + ATP <=> LysW-gamma-L-alpha-aminoadipate + ADP + Orthophosphate (R09775, EC 6.3.2.43). Catalysed by [lysine-biosynthesis-protein LysW]---L-2-aminoadipate ligase: Mcup_1905.
(2) LysW-gamma-L-alpha-aminoadipate => LysW-gamma-L-alpha-aminoadipyl 6-phosphate. LysW-gamma-L-alpha-aminoadipate + ATP <=> LysW-gamma-L-alpha-aminoadipyl 6-phosphate + ADP (R09776, EC 2.7.2.17). Catalysed by [amino group carrier protein]-L-2-aminoadipate/L-glutamate 6-kinase: Mcup_1908.
(3) LysW-gamma-L-alpha-aminoadipyl 6-phosphate => LysW-gamma-L-alpha-aminoadipate 6-semialdehyde. LysW-gamma-L-alpha-aminoadipyl 6-phosphate + NADPH + H+ <=> LysW-gamma-L-alpha-aminoadipate 6-semialdehyde + NADP+ + Orthophosphate (R09777, EC 1.2.1.103). Catalysed by [amino group carrier protein]-6-phospho-L-2-aminoadipate/5-phospho-L-glutamate reductase: Mcup_1909.
(4) LysW-gamma-L-alpha-aminoadipate 6-semialdehyde => LysW-gamma-L-lysine. LysW-gamma-L-alpha-aminoadipate 6-semialdehyde + L-Glutamate <=> LysW-gamma-L-lysine + 2-Oxoglutarate (R09778, EC 2.6.1.118). Catalysed by [amino-group carrier protein]-gamma-(L-lysyl/L-ornithyl)-L-glutamate aminotransferase: Mcup_1904.
(5) LysW-gamma-L-lysine => L-Lysine. LysW-gamma-L-lysine + H2O <=> L-Lysine + alpha-Aminoadipate carrier protein LysW (R09779, EC 3.5.1.130). Catalysed by [amino group carrier protein]-lysine/ornithine hydrolase: Mcup_1903.

## Reaction sequence 3
(1) L-Glutamate => LysW-L-glutamate. L-Glutamate + alpha-Aminoadipate carrier protein LysW + ATP <=> LysW-L-glutamate + ADP + Orthophosphate (R10929, EC 6.3.2.60). Catalysed by glutamate---[amino group carrier protein] ligase: Mcup_0295.
(2) LysW-L-glutamate => LysW-L-glutamyl 5-phosphate. LysW-L-glutamate + ATP <=> LysW-L-glutamyl 5-phosphate + ADP (R10930, EC 2.7.2.19). Catalysed by [amino group carrier protein]-L-2-aminoadipate/L-glutamate 6-kinase: Mcup_1908.
(3) LysW-L-glutamyl 5-phosphate => LysW-L-glutamate 5-semialdehyde. LysW-L-glutamyl 5-phosphate + NADPH + H+ <=> LysW-L-glutamate 5-semialdehyde + NADP+ + Orthophosphate (R10931, EC 1.2.1.106). Catalysed by [amino group carrier protein]-6-phospho-L-2-aminoadipate/5-phospho-L-glutamate reductase: Mcup_1909.
(4) LysW-L-glutamate 5-semialdehyde => LysW-L-ornithine. LysW-L-glutamate 5-semialdehyde + L-Glutamate <=> LysW-L-ornithine + 2-Oxoglutarate (R10932, EC 2.6.1.-). Catalysed by [amino-group carrier protein]-gamma-(L-lysyl/L-ornithyl)-L-glutamate aminotransferase: Mcup_1904.
(5) LysW-L-ornithine => L-Ornithine. LysW-L-ornithine + H2O <=> L-Ornithine + alpha-Aminoadipate carrier protein LysW (R10933, EC 3.5.1.132). Catalysed by [amino group carrier protein]-lysine/ornithine hydrolase: Mcup_1903.

## Reaction sequence 4
(1) 3-Methyl-2-oxobutanoic acid + Acetyl-CoA => alpha-Isopropylmalate. alpha-Isopropylmalate + CoA <=> Acetyl-CoA + 3-Methyl-2-oxobutanoic acid + H2O (R01213, EC 2.3.3.13). Catalysed by 2-isopropylmalate synthase: Mcup_0194, Mcup_0462, Mcup_1480.
(2) alpha-Isopropylmalate => (2R,3S)-3-Isopropylmalate. alpha-Isopropylmalate <=> 2-Isopropylmaleate + H2O (R03968, EC 4.2.1.33). Catalysed by 3-isopropylmalate/(R)-2-methylmalate dehydratase large subunit: Mcup_1308; 3-isopropylmalate/(R)-2-methylmalate dehydratase small subunit: Mcup_1307. Then: (2R,3S)-3-Isopropylmalate <=> 2-Isopropylmaleate + H2O (R04001, EC 4.2.1.33). Catalysed by 3-isopropylmalate/(R)-2-methylmalate dehydratase large subunit: Mcup_1308; 3-isopropylmalate/(R)-2-methylmalate dehydratase small subunit: Mcup_1307.
(3) (2R,3S)-3-Isopropylmalate => 4-Methyl-2-oxopentanoate. (2R,3S)-3-Isopropylmalate + NAD+ <=> (2S)-2-Isopropyl-3-oxosuccinate + NADH + H+ (R04426, EC 1.1.1.85). Catalysed by 3-isopropylmalate dehydrogenase: Mcup_1970. Then: 4-Methyl-2-oxopentanoate + CO2 <=> (2S)-2-Isopropyl-3-oxosuccinate (R01652). Non-enzymatic.

## Reaction sequence 5 (genes listed for only part of it)
(1) Pyruvate => (S)-2-Acetolactate. (S)-2-Acetolactate + CO2 <=> 2 Pyruvate (R00226, EC 2.2.1.6). Catalysed by acetolactate synthase I/II/III large subunit: Mcup_0355, Mcup_1654.
(2) (S)-2-Acetolactate <=> 3-Hydroxy-3-methyl-2-oxobutanoic acid (R05071, EC 1.1.1.86). Catalysed by ketol-acid reductoisomerase: Mcup_0357.
(3) 3-Hydroxy-3-methyl-2-oxobutanoic acid => (R)-2,3-Dihydroxy-3-methylbutanoate. (R)-2,3-Dihydroxy-3-methylbutanoate + NADP+ <=> 3-Hydroxy-3-methyl-2-oxobutanoic acid + NADPH + H+ (R04440, EC 1.1.1.86). Catalysed by ketol-acid reductoisomerase: Mcup_0357.
  Alternative to steps 2-3: (S)-2-Acetolactate => (R)-2,3-Dihydroxy-3-methylbutanoate. (R)-2,3-Dihydroxy-3-methylbutanoate + NADP+ <=> (S)-2-Acetolactate + NADPH + H+ (R04439, EC 1.1.1.86). Catalysed by ketol-acid reductoisomerase: Mcup_0357.
(4) (R)-2,3-Dihydroxy-3-methylbutanoate => 3-Methyl-2-oxobutanoic acid. (R)-2,3-Dihydroxy-3-methylbutanoate <=> 3-Methyl-2-oxobutanoic acid + H2O (R04441, EC 4.2.1.9). Catalysed by dihydroxy-acid dehydratase: Mcup_1429.
(5) 3-Methyl-2-oxobutanoic acid <=> L-Valine. Reaction R01214. No gene is listed for this step.
(6) New starting compound: 2-Oxobutanoate => (S)-2-Aceto-2-hydroxybutanoate. Pyruvate + 2-Oxobutanoate <=> (S)-2-Aceto-2-hydroxybutanoate + CO2 (R08648, EC 2.2.1.6). Catalysed by acetolactate synthase I/II/III large subunit: Mcup_0355, Mcup_1654.
(7) (S)-2-Aceto-2-hydroxybutanoate <=> (R)-3-Hydroxy-3-methyl-2-oxopentanoate (R05069, EC 1.1.1.86). Catalysed by ketol-acid reductoisomerase: Mcup_0357.
(8) (R)-3-Hydroxy-3-methyl-2-oxopentanoate => (R)-2,3-Dihydroxy-3-methylpentanoate. (R)-2,3-Dihydroxy-3-methylpentanoate + NADP+ <=> (R)-3-Hydroxy-3-methyl-2-oxopentanoate + NADPH + H+ (R05068, EC 1.1.1.86). Catalysed by ketol-acid reductoisomerase: Mcup_0357.
(9) (R)-2,3-Dihydroxy-3-methylpentanoate => (S)-3-Methyl-2-oxopentanoic acid. (R)-2,3-Dihydroxy-3-methylpentanoate <=> (S)-3-Methyl-2-oxopentanoic acid + H2O (R05070, EC 4.2.1.9). Catalysed by dihydroxy-acid dehydratase: Mcup_1429.
(10) (S)-3-Methyl-2-oxopentanoic acid <=> L-Isoleucine. Reaction R02199. No gene is listed for this step.

## Reaction sequence 6 (genes listed for only part of it)
(1) Pyruvate => (R)-2-Methylmalate. Reaction R07399. No gene is listed for this step.
(2) (R)-2-Methylmalate => 2-Methylmaleate. (R)-2-Methylmalate <=> 2-Methylmaleate + H2O (R03896, EC 4.2.1.35). Catalysed by 3-isopropylmalate/(R)-2-methylmalate dehydratase large subunit: Mcup_1308; 3-isopropylmalate/(R)-2-methylmalate dehydratase small subunit: Mcup_1307.
(3) 2-Methylmaleate => D-erythro-3-Methylmalate. 2-Methylmaleate + H2O <=> D-erythro-3-Methylmalate (R03898, EC 4.2.1.35). Catalysed by 3-isopropylmalate/(R)-2-methylmalate dehydratase large subunit: Mcup_1308; 3-isopropylmalate/(R)-2-methylmalate dehydratase small subunit: Mcup_1307.
(4) D-erythro-3-Methylmalate => 2-Oxobutanoate. 2-Oxobutanoate + CO2 + NADH + H+ <=> D-erythro-3-Methylmalate + NAD+ (R00994, EC 1.1.1.85). Catalysed by 3-isopropylmalate dehydrogenase: Mcup_1970.

## Further reactions
  L-Aspartate => 4-Phospho-L-aspartate. ATP + L-Aspartate <=> ADP + 4-Phospho-L-aspartate (R00480, EC 2.7.2.4). Catalysed by aspartate kinase: Mcup_0528.
  4-Phospho-L-aspartate => L-Aspartate 4-semialdehyde. L-Aspartate 4-semialdehyde + Orthophosphate + NADP+ <=> 4-Phospho-L-aspartate + NADPH + H+ (R02291, EC 1.2.1.11). Catalysed by aspartate-semialdehyde dehydrogenase: Mcup_0527.
  Links 2-Oxoglutarate + L-Phenylalanine and L-Glutamate + Phenylpyruvate. L-Phenylalanine + 2-Oxoglutarate <=> Phenylpyruvate + L-Glutamate (R00694, EC 2.6.1.1). Catalysed by aspartate aminotransferase: Mcup_0544.
  Links 2-Oxoglutarate + L-Tyrosine and L-Glutamate + 3-(4-Hydroxyphenyl)pyruvate. L-Tyrosine + 2-Oxoglutarate <=> 3-(4-Hydroxyphenyl)pyruvate + L-Glutamate (R00734, EC 2.6.1.1). Catalysed by aspartate aminotransferase: Mcup_0544.
  2-Oxoglutarate => Succinyl-CoA. 2 Reduced ferredoxin + Succinyl-CoA + CO2 + 2 H+ <=> 2 Oxidized ferredoxin + 2-Oxoglutarate + CoA (R01197, EC 1.2.7.11, 1.2.7.3). Catalysed by 2-oxoglutarate/2-oxoacid ferredoxin oxidoreductase subunit alpha: Mcup_1569; 2-oxoglutarate/2-oxoacid ferredoxin oxidoreductase subunit beta: Mcup_1570.
  2-Oxoglutarate => Succinyl-CoA. 2-Oxoglutarate + CoA + NAD+ <=> Succinyl-CoA + CO2 + NADH + H+ (R08549, EC 1.2.1.105). Catalysed by dihydrolipoyl dehydrogenase: Mcup_0278, Mcup_0313, Mcup_0680, Mcup_1163.
  2-Oxoadipate => Glutaryl-CoA. 2-Oxoadipate + CoA + NAD+ <=> Glutaryl-CoA + CO2 + NADH + H+ (R01933, EC 1.2.1.-). Catalysed by dihydrolipoyl dehydrogenase: Mcup_0278, Mcup_0313, Mcup_0680, Mcup_1163.
  2-Oxoadipate <=> L-2-Aminoadipate. L-2-Aminoadipate + 2-Oxoglutarate <=> 2-Oxoadipate + L-Glutamate (R01939, EC 2.6.1.39). Catalysed by 2-aminoadipate transaminase: Mcup_0168, Mcup_1343.
  Pyruvate => Acetyl-CoA. Pyruvate + CoA + NAD+ <=> Acetyl-CoA + CO2 + NADH + H+ (R00209, EC 1.2.1.104). Catalysed by dihydrolipoyl dehydrogenase: Mcup_0278, Mcup_0313, Mcup_0680, Mcup_1163.
  Pyruvate => Acetyl-CoA. 2 Reduced ferredoxin + Acetyl-CoA + CO2 + 2 H+ <=> 2 Oxidized ferredoxin + Pyruvate + CoA (R01196, EC 1.2.7.1, 1.2.7.11). Catalysed by pyruvate ferredoxin oxidoreductase alpha subunit: Mcup_1587, Mcup_1759; pyruvate ferredoxin oxidoreductase beta subunit: Mcup_1586, Mcup_1758; pyruvate ferredoxin oxidoreductase delta subunit: Mcup_1588, Mcup_1760; pyruvate ferredoxin oxidoreductase gamma subunit: Mcup_1589, Mcup_1761; 2-oxoglutarate/2-oxoacid ferredoxin oxidoreductase subunit alpha: Mcup_1569; 2-oxoglutarate/2-oxoacid ferredoxin oxidoreductase subunit beta: Mcup_1570.
  3-Methyl-2-oxobutanoic acid => 2-Methylpropanoyl-CoA. 3-Methyl-2-oxobutanoic acid + CoA + NAD+ <=> 2-Methylpropanoyl-CoA + CO2 + NADH + H+ (R01210, EC 1.2.1.25). Catalysed by dihydrolipoyl dehydrogenase: Mcup_0278, Mcup_0313, Mcup_0680, Mcup_1163.
  2-Oxobutanoate => Propanoyl-CoA. 2 Oxidized ferredoxin + 2-Oxobutanoate + CoA <=> 2 Reduced ferredoxin + Propanoyl-CoA + CO2 + 2 H+ (R01199, EC 1.2.7.1). Catalysed by pyruvate ferredoxin oxidoreductase alpha subunit: Mcup_1587, Mcup_1759; pyruvate ferredoxin oxidoreductase beta subunit: Mcup_1586, Mcup_1758; pyruvate ferredoxin oxidoreductase delta subunit: Mcup_1588, Mcup_1760; pyruvate ferredoxin oxidoreductase gamma subunit: Mcup_1589, Mcup_1761.
  (S)-3-Methyl-2-oxopentanoic acid => (S)-2-Methylbutanoyl-CoA. (S)-3-Methyl-2-oxopentanoic acid + CoA + NAD+ <=> (S)-2-Methylbutanoyl-CoA + CO2 + NADH + H+ (R03171, EC 1.2.1.25). Catalysed by dihydrolipoyl dehydrogenase: Mcup_0278, Mcup_0313, Mcup_0680, Mcup_1163.
  Oxaloacetate <=> L-Aspartate. L-Aspartate + 2-Oxoglutarate <=> Oxaloacetate + L-Glutamate (R00355, EC 2.6.1.1). Catalysed by aspartate aminotransferase: Mcup_0544.
  alpha-Isopropylmalate => (2R,3S)-3-Isopropylmalate. (2R,3S)-3-Isopropylmalate <=> alpha-Isopropylmalate (R10170, EC 4.2.1.33). Catalysed by 3-isopropylmalate/(R)-2-methylmalate dehydratase large subunit: Mcup_1308; 3-isopropylmalate/(R)-2-methylmalate dehydratase small subunit: Mcup_1307.
  (2R,3S)-3-Isopropylmalate => 4-Methyl-2-oxopentanoate. (2R,3S)-3-Isopropylmalate + NAD+ <=> 4-Methyl-2-oxopentanoate + CO2 + NADH + H+ (R10052, EC 1.1.1.85). Catalysed by 3-isopropylmalate dehydrogenase: Mcup_1970.
  4-Methyl-2-oxopentanoate => 3-Methylbutanoyl-CoA. 4-Methyl-2-oxopentanoate + CoA + NAD+ <=> 3-Methylbutanoyl-CoA + CO2 + NADH + H+ (R01651, EC 1.2.1.25). Catalysed by dihydrolipoyl dehydrogenase: Mcup_0278, Mcup_0313, Mcup_0680, Mcup_1163.
  L-Alanine <=> Pyruvate. L-Alanine + Glyoxylate <=> Pyruvate + Glycine (R00369, EC 2.6.1.-). Catalysed by 2-aminoadipate transaminase: Mcup_0168, Mcup_1343.
  2-(2'-Methylthio)ethylmalic acid <=> 3-(2'-Methylthio)ethylmalic acid (R08620, EC 4.2.1.170). Catalysed by 3-isopropylmalate/(R)-2-methylmalate dehydratase large subunit: Mcup_1308.
  2-(3'-Methylthio)propylmalic acid <=> 3-(3'-Methylthio)propylmalic acid (R08624, EC 4.2.1.170). Catalysed by 3-isopropylmalate/(R)-2-methylmalate dehydratase large subunit: Mcup_1308.
  2-(4'-Methylthio)butylmalic acid <=> 3-(4'-Methylthio)butylmalic acid (R08628, EC 4.2.1.170). Catalysed by 3-isopropylmalate/(R)-2-methylmalate dehydratase large subunit: Mcup_1308.
  2-(5'-Methylthio)pentylmalic acid <=> 3-(5'-Methylthio)pentylmalic acid (R08634, EC 4.2.1.170). Catalysed by 3-isopropylmalate/(R)-2-methylmalate dehydratase large subunit: Mcup_1308.
  2-(6'-Methylthio)hexylmalic acid <=> 3-(6'-Methylthio)hexylmalic acid (R08641, EC 4.2.1.170). Catalysed by 3-isopropylmalate/(R)-2-methylmalate dehydratase large subunit: Mcup_1308.
  2-(7'-Methylthio)heptylmalic acid <=> 3-(7'-Methylthio)heptylmalic acid (R08645, EC 4.2.1.170). Catalysed by 3-isopropylmalate/(R)-2-methylmalate dehydratase large subunit: Mcup_1308.

Name of this pathway: 2-Oxocarboxylic acid metabolism - Metallosphaera cuprina
KEGG pathway mcn01210
Class: Pathway map

2-Oxocarboxylic acids, also called 2-oxo acids and alpha-keto acids, are the most elementary set of metabolites that includes pyruvate (2-oxopropanoate), 2-oxobutanoate, oxaloacetate (2-oxosuccinate) and 2-oxoglutarate. This diagram illustrates the architecture of chain extension and modification reaction modules for 2-oxocarboxylic acids. The chain extension module RM001 is a tricarboxylic pathway where acetyl-CoA derived carbon is used to extend the chain length by one. The chain modification modules RM002 (including RM032) and RM033, together with a reductive amination step (RC00006 or RC00036), generate basic and branched-chain amino acids, respectively. The modification module RM030 is used in the biosynthesis of glucosinolates, a class of plant secondary metabolites, for conversion to oxime followed by addition of thio-glucose moiety. Furthermore, the chain extension from 2-oxoadipate to 2-oxosuberate is followed by coenzyme B biosynthesis in methonogenic archaea.

## Modules complete in this genome
  Lysine biosynthesis, mediated by LysW, 2-aminoadipate => lysine (M00031)
  Citrate cycle, first carbon oxidation, oxaloacetate => 2-oxoglutarate (M00010)
  Citrate cycle, second carbon oxidation, 2-oxoglutarate => oxaloacetate (M00011)
  Ornithine biosynthesis, mediated by LysW, glutamate => ornithine (M00763)
  Leucine biosynthesis, 2-oxoisovalerate => 2-oxoisocaproate (M00432)
  Pyruvate oxidation, pyruvate => acetyl-CoA (M00307)

## Related pathways
  Citrate cycle (TCA cycle); Arginine biosynthesis; Alanine, aspartate and glutamate metabolism; Glycine, serine and threonine metabolism; Cysteine and methionine metabolism; Valine, leucine and isoleucine biosynthesis; Lysine biosynthesis; Lysine degradation; Pyruvate metabolism; Propanoate metabolism; Methane metabolism
